One carbon pool by folate in Candidatus Portiera aleyrodidarum BT-QVLC
Subsystem of Path2Models BMID000000142331, a genome-scale metabolic model of Candidatus Portiera aleyrodidarum BT-QVLC. It holds 4 reactions and 2 genes.
The model assigns no subsystems; reactions are grouped by the KEGG pathway of their KEGG reaction, so a group may be only a fragment of its pathway. Arrows are two-way because the pipeline did not curate directions.

reaction | equation | compartment | EC | gene rule | PMID
5-Methyltetrahydrofolate:L-homocysteine S-methyltransferase | L-methionine zwitterion + (6S)-5,6,7,8-tetrahydrofolate <=> homocysteine zwitterion + 5-methyltetrahydrofolate(2-) | intracellular | 2.1.1.13, 2.1.1.14 | C548_162 | -
5-methyltetrahydrofolate:ferredoxin oxidoreductase | 2 H(+) + 2 reduced ferredoxin + (6R)-5,10-methylenetetrahydrofolate <=> 2 oxidized ferredoxin + 5-methyltetrahydrofolate(2-) | intracellular | 1.5.7.1 | C548_198 | -
5-methyltetrahydrofolate:NADP+ oxidoreductase | H(+) + (6R)-5,10-methylenetetrahydrofolate + NADPH <=> 5-methyltetrahydrofolate(2-) + NADP(+) | intracellular | 1.5.1.20, 1.7.99.5 | C548_198 | -
5-methyltetrahydrofolate:NAD+ oxidoreductase | H(+) + NADH(2-) + (6R)-5,10-methylenetetrahydrofolate <=> 5-methyltetrahydrofolate(2-) + NAD(+) | intracellular | 1.5.1.20 | C548_198 | -